# De Novo Triacylglycerol Biosynthesis TG(16:0/20:2(11Z,14Z)/18:4(6Z,9Z,12Z,15Z)) (SMP0032766, PW033666)

Organism: Homo sapiens
Category: Metabolic

## Reactions
1. NADH + Dihydroxyacetone phosphate + Hydrogen Ion => NAD + Glycerol 3-phosphate; catalyst: Glycerol-3-phosphate dehydrogenase [NAD(+)], cytoplasmic (GPD1)
2. Palmityl-CoA + Glycerol 3-phosphate => Coenzyme A + LPA(16:0/0:0); catalyst: Glycerol-3-phosphate acyltransferase 1, mitochondrial (GPAM)
3. LPA(16:0/0:0) + Eicosadienoyl-CoA => Coenzyme A + PA(16:0/20:2(11Z,14Z)); catalyst: 1-acyl-sn-glycerol-3-phosphate acyltransferase alpha (AGPAT1)
4. Water + PA(16:0/20:2(11Z,14Z)) => DG(16:0/20:2(11Z,14Z)/0:0) + Phosphate; catalyst: Phosphatidate phosphatase LPIN1 (LPIN1)
5. DG(16:0/20:2(11Z,14Z)/0:0) + Stearidonoyl-CoA => Coenzyme A + TG(16:0/20:2(11Z,14Z)/18:4(6Z,9Z,12Z,15Z)); catalyst: Diacylglycerol O-acyltransferase 1 (DGAT1)

## Linked pathways
Glycolysis via Dihydroxyacetone phosphate

## Proteins
Glycerol-3-phosphate acyltransferase 1, mitochondrial (GPAM, Q9HCL2); Glycerol-3-phosphate dehydrogenase [NAD(+)], cytoplasmic (GPD1, P21695); 1-acyl-sn-glycerol-3-phosphate acyltransferase alpha (AGPAT1, Q99943); Diacylglycerol O-acyltransferase 1 (DGAT1, O75907); Phosphatidate phosphatase LPIN1 (LPIN1, Q14693)

## Metabolites
Coenzyme A; DG(16:0/20:2(11Z,14Z)/0:0); Dihydroxyacetone phosphate; Eicosadienoyl-CoA; Glycerol 3-phosphate; Hydrogen Ion; LPA(16:0/0:0); NAD; NADH; PA(16:0/20:2(11Z,14Z)); Palmityl-CoA; Phosphate; Stearidonoyl-CoA; TG(16:0/20:2(11Z,14Z)/18:4(6Z,9Z,12Z,15Z)); Water

## Description
A triglyceride (TG, triacylglycerol, TAG, or triacylglyceride) is an ester derived from glycerol and three fatty acids. Triglycerides are the main constituents of body fat in humans and other animals, as well as vegetable fat. They are also present in the blood to enable the bidirectional transference of adipose fat and blood glucose from the liver, and are a major component of human skin oils. (Wikipedia) De novo biosynthesis of triglycerides is also known as the phosphatidic acid pathway, and it is mainly associated with the liver and adipose tissue. All membrane-localized enzymes are coloured dark green in the image. First, dihydroxyacetone phosphate (or glycerone phosphate) from glycolysis is used by the cytosolic enzyme glycerol-3-phosphate dehydrogenase [NAD(+)] to synthesize sn-glycerol 3-phosphate. Second, the mitochondrial outer membrane enzyme glycerol-3-phosphate acyltransferase esterifies an acyl-group to the sn-1 position of sn-glycerol 3-phosphate to form 1-acyl-sn-glycerol 3-phosphate (lysophosphatidic acid or LPA). The next three steps are localized to the endoplasmic reticulum membrane. The enzyme 1-acyl-sn-glycerol-3-phosphate acyltransferase converts LPA into phosphatidic acid (1,2-diacyl-sn-glycerol 3-phosphate) by esterifying an acyl-group to the sn-2 position of the glycerol backbone. Next, magnesium-dependent phosphatidate phosphatase catalyzes the conversion of phosphatidic acid into diacylglycerol. Last, the enzyme diacylglycerol O-acyltransferase synthesizes triacylglycerol from diacylglycerol and a fatty acyl-CoA.

## References
PMID 18238778, PMID 21873652, PMID 16214399, PMID 8944226, PMID 24549054, PMID 7772607, PMID 14702039, PMID 17974005